Cardiolipin Biosynthesis CL(a-13:0/i-24:0/i-21:0/i-18:0)[rac] (SMP0536962)

Organism: Mus musculus
Category: Metabolite Pathway / Metabolic

Summary
Cardiolipin (CL) is an important component of the inner mitochondrial membrane where it constitutes about 20% of the total lipid composition. It is essential for the optimal function of numerous enzymes that are involved in mitochondrial energy metabolism (Wikipedia). Cardiolipin biosynthesis occurs mainly in the mitochondria, but there also exists an alternative synthesis route for CDP-diacylglycerol that takes place in the endoplasmic reticulum. This second route may supplement this pathway. All membrane-localized enzymes are coloured dark green in the image. First, dihydroxyacetone phosphate (or glycerone phosphate) from glycolysis is used by the cytosolic enzyme glycerol-3-phosphate dehydrogenase [NAD(+)] to synthesize sn-glycerol 3-phosphate. Second, the mitochondrial outer membrane enzyme glycerol-3-phosphate acyltransferase esterifies an acyl-group to the sn-1 position of sn-glycerol 3-phosphate to form 1-acyl-sn-glycerol 3-phosphate (lysophosphatidic acid or LPA). Third, the enzyme 1-acyl-sn-glycerol-3-phosphate acyltransferase converts LPA into phosphatidic acid (PA or 1,2-diacyl-sn-glycerol 3-phosphate) by esterifying an acyl-group to the sn-2 position of the glycerol backbone. PA is then transferred to the inner mitochondrial membrane to continue cardiolipin synthesis. Fourth, magnesium-dependent phosphatidate cytidylyltransferase catalyzes the conversion of PA into CDP-diacylglycerol. Fifth, CDP-diacylglycerol--glycerol-3-phosphate 3-phosphatidyltransferase synthesizes phosphatidylglycerophosphate (PGP). Sixth, phosphatidylglycerophosphatase and protein-tyrosine phosphatase dephosphorylates PGP to form phosphatidylglycerol (PG). Last, cardiolipin synthase catalyzes the synthesis of cardiolipin by transferring a phosphatidyl group from a second CDP-diacylglycerol to PG. It requires a divalent metal cation cofactor.

Proteins
Glycerol-3-phosphate dehydrogenase [NAD(+)], cytoplasmic (Gpd1, P13707); Glycerol-3-phosphate dehydrogenase [NAD(+)], cytoplasmic (Gpd1, Q5DTS5); 1-Acyl-sn-glycerol-3-phosphate acyltransferase epsilon (Agpat5, Q9D1E8); 1-acyl-sn-glycerol-3-phosphate acyltransferase epsilon (Agpat5, Q8CGN6); Phosphatidate cytidylyltransferase 2 (Cds2, Q99L43); Phosphatidate cytidylyltransferase 2 (Cds2, Q6NSU1); CDP-diacylglycerol--glycerol-3-phosphate 3-phosphatidyltransferase, mitochondrial (Pgs1, Q8BHF7); CDP-diacylglycerol--glycerol-3-phosphate 3-phosphatidyltransferase, mitochondrial (Pgs1, Q8R4R7); Phosphatidylglycerophosphatase and protein-tyrosine phosphatase 1 (Ptpmt1, Q66GT5); Phosphatidylglycerophosphatase and protein-tyrosine phosphatase 1 (Ptpmt1, Q9D622); Glycerol-3-phosphate acyltransferase; Cardiolipin synthase

Genes in the diagram
Gpam, Crls1

Metabolites
Anteisotridecanoyl-CoA; CDP-DG(a-13:0/i-24:0); CDP-DG(i-21:0/i-18:0); Coenzyme A; Cytidine monophosphate; Cytidine triphosphate; Dihydroxyacetone phosphate; Glycerol 3-phosphate; Hydrogen Ion; Isotetracosanoyl-CoA; LysoPA(a-13:0/0:0); NAD; NADH; PA(a-13:0/i-24:0); PG(16:0/16:0); PGP(a-13:0/i-24:0); Phosphate; Pyrophosphate; Water

Reactions among these elements
1. Dihydroxyacetone phosphate + NADH => Glycerol 3-phosphate + NAD; enzyme: Glycerol-3-phosphate dehydrogenase [NAD(+)], cytoplasmic (Gpd1)
2. Anteisotridecanoyl-CoA + Glycerol 3-phosphate => Coenzyme A + LysoPA(a-13:0/0:0); enzyme: Glycerol-3-phosphate acyltransferase
3. LysoPA(a-13:0/0:0) + Isotetracosanoyl-CoA => PA(a-13:0/i-24:0) + Coenzyme A; enzyme: 1-Acyl-sn-glycerol-3-phosphate acyltransferase epsilon
4. Cytidine triphosphate + PA(a-13:0/i-24:0) => Pyrophosphate + CDP-DG(a-13:0/i-24:0); enzyme: Phosphatidate cytidylyltransferase 2
5. CDP-DG(a-13:0/i-24:0) + Glycerol 3-phosphate => PGP(a-13:0/i-24:0) + Cytidine monophosphate; enzyme: CDP-diacylglycerol--glycerol-3-phosphate 3-phosphatidyltransferase, mitochondrial

References
PMID 3027100, PMID 3755721, PMID 3015943, PMID 1721057, PMID 16682971, PMID 16141072